Fatty acid biosynthesis in Lactobacillus acetotolerans
Subsystem of Lactobacillus acetotolerans strain UBA4984 (Tjmoutinho/Lactobacillus), a genome-scale metabolic model of Lactobacillus acetotolerans. It holds 18 reactions and 4 genes.
The model file names no subsystems; reactions are grouped by the subsystem or pathway that their identifiers have in BiGG, VMH, KEGG or MetaCyc, so a group may be only a fragment of its pathway.

- NADH + 2 H+ + (2E)-Dodecenoyl-[acp] => NAD + Dodecanoyl-ACP in the cytosol. Dodecanoyl-[acyl-carrier protein]:malonyl-CoA C-acyltransferase(decarboxylating, oxoacyl- and enoyl-reducing) (EC 1.3.1.9, 2.3.1.86), encoded by 1600_._12_._peg_._1217.
- Dodecanoyl-ACP + Malonyl-acyl-carrierprotein- => CO2 + 3-oxotetradecanoyl-acp + ACP in the cytosol. dodecanoyl-[acyl-carrier-protein]:malonyl-[acyl-carrier-protein] C-acyltransferase (decarboxylating) (EC 2.3.1.179, 2.3.1.180, 2.3.1.41), encoded by 1600_._12_._peg_._1223 and 1600_._12_._peg_._1227.
- CoA + H+ + hexadecanoyl-acp <=> Palmitoyl-CoA + ACP in the cytosol. [Acyl-carrier-protein] acetyltransferase, encoded by 1600_._12_._peg_._1225.
- H+ + Malonyl-CoA + ACP <=> CoA + Malonyl-acyl-carrierprotein- in the cytosol. Malonyl-CoA:[acyl-carrier-protein] S-malonyltransferase (EC 2.3.1.39, 2.3.1.85, 2.3.1.86), encoded by 1600_._12_._peg_._1225.
- Butyryl-ACP + Malonyl-acyl-carrierprotein- => CO2 + 3-Oxohexanoyl-[acp] + ACP in the cytosol. butyryl-[acyl-carrier protein]:malonyl-[acyl-carrier-protein] C-acyltransferase (decarboxylating) (EC 2.3.1.179, 2.3.1.180, 2.3.1.41), encoded by 1600_._12_._peg_._1223 and 1600_._12_._peg_._1227.
- Acetyl-CoA + ACP <=> CoA + Acetyl-ACP in the cytosol. acetyl-CoA:[acyl-carrier-protein] S-acetyltransferase (EC 2.3.1.179, 2.3.1.180, 2.3.1.38), encoded by 1600_._12_._peg_._1223 and 1600_._12_._peg_._1227.
- Malonyl-acyl-carrierprotein- + Acetyl-ACP => CO2 + Acetoacetyl-ACP + ACP in the cytosol. Acyl-[acyl-carrier-protein]:malonyl-[acyl-carrier-protein] C-acyltransferase (decarboxylating) (EC 2.3.1.179, 2.3.1.180, 2.3.1.41), encoded by 1600_._12_._peg_._1223 and 1600_._12_._peg_._1227.
- H+ + Hexanoyl-ACP + Malonyl-acyl-carrierprotein- => CO2 + 3-oxooctanoyl-acp + ACP in the cytosol. hexanoyl-[acyl-carrier protein]:malonyl-[acyl-carrier-protein] C-acyltransferase (decarboxylating) (EC 2.3.1.179, 2.3.1.180, 2.3.1.41), encoded by 1600_._12_._peg_._1223 and 1600_._12_._peg_._1227.
- Decanoyl-ACP + Malonyl-acyl-carrierprotein- => CO2 + 3-oxododecanoyl-acp + ACP in the cytosol. Decanoyl-[acyl-carrier protein]:malonyl-[acyl-carrier-protein] C-acyltransferase (decarboxylating) (EC 2.3.1.179, 2.3.1.180, 2.3.1.41), encoded by 1600_._12_._peg_._1223 and 1600_._12_._peg_._1227.
- Myristoyl-ACP + Malonyl-acyl-carrierprotein- => CO2 + 3-oxohexadecanoyl-acp + ACP in the cytosol. Tetradecanoyl-[acyl-carrier protein]:malonyl-[acyl-carrier-protein] C-acyltransferase (decarboxylating) (EC 2.3.1.179, 2.3.1.180, 2.3.1.41), encoded by 1600_._12_._peg_._1223 and 1600_._12_._peg_._1227.
- Octanoyl-ACP + Malonyl-acyl-carrierprotein- => CO2 + 3-oxodecanoyl-acp + ACP in the cytosol. Octanoyl-[acyl-carrier protein]:malonyl-[acyl-carrier-protein] C-acyltransferase (decarboxylating) (EC 2.3.1.179, 2.3.1.180, 2.3.1.41), encoded by 1600_._12_._peg_._1223 and 1600_._12_._peg_._1227.
- NADH + 2 H+ + (2E)-Decenoyl-[acp] => NAD + Decanoyl-ACP in the cytosol. Decanoyl-[acyl-carrier protein]:malonyl-CoA C-acyltransferase(decarboxylating, oxoacyl- and enoyl-reducing) (EC 1.3.1.9, 2.3.1.86), encoded by 1600_._12_._peg_._1217.
- NADH + 2 H+ + But-2-enoyl-[acyl-carrier protein] => NAD + Butyryl-ACP in the cytosol. Butyryl-[acyl-carrier protein]:malonyl-CoA C-acyltransferase(decarboxylating, oxoacyl- and enoyl-reducing) (EC 1.3.1.9, 2.3.1.86), encoded by 1600_._12_._peg_._1217.
- NADH + H+ + (2E)-Octadecenoyl-[acp] <=> NAD + Stearoyl-[acyl-carrier protein] in the cytosol. rxn07579 (EC 1.3.1.-, 1.3.1.9), encoded by 1600_._12_._peg_._1217.
- NADH + H+ + (2E)-Octenoyl-[acp] => NAD + Octanoyl-ACP in the cytosol. Octanoyl-[acyl-carrier protein]:malonyl-CoA C-acyltransferase(decarboxylating, oxoacyl- and enoyl-reducing) (EC 1.3.1.9, 2.3.1.86), encoded by 1600_._12_._peg_._1217.
- NADH + H+ + (2E)-Hexadecenoyl-[acp] => NAD + hexadecanoyl-acp in the cytosol. Hexadecanoyl-[acyl-carrier protein]:malonyl-CoA C-acyltransferase(decarboxylating, oxoacyl- and enoyl-reducing) (EC 1.3.1.9, 2.3.1.86), encoded by 1600_._12_._peg_._1217.
- NADH + 2 H+ + (2E)-Tetradecenoyl-[acp] => NAD + Myristoyl-ACP in the cytosol. Tetradecanoyl-[acyl-carrier protein]:malonyl-CoA C-acyltransferase(decarboxylating, oxoacyl- and enoyl-reducing) (EC 1.3.1.9, 2.3.1.86), encoded by 1600_._12_._peg_._1217.
- NADH + H+ + (2E)-Hexenoyl-[acp] => NAD + Hexanoyl-ACP in the cytosol. Hexanoyl-[acyl-carrier protein]:malonyl-CoA C-acyltransferase(decarboxylating, oxoacyl- and enoyl-reducing) (EC 1.3.1.9, 2.3.1.86), encoded by 1600_._12_._peg_._1217.

Genes: 1600_._12_._peg_._1223, 1600_._12_._peg_._1227, 1600_._12_._peg_._1217, 1600_._12_._peg_._1225